One subsystem of output_orthofinder_from_IAI1 (PaulineGHG/aucomana), a genome-scale metabolic model of an organism or community that the file does not name: 8 reactions and 6 genes.

1. 3-oxoacyl-[acyl-carrier-protein] synthase II
   a (5Z)-dodec-5-enoyl-[acp] + a malonyl-[acp] + H+ -> a (7Z)-3-oxotetradec-7-enoyl-[acp] + a soluble [acyl-carrier protein] + CO2  (cytosol)
   Genes: (SF1099) or (SF1095) or (SF2399)

2. 3-oxoacyl-[acyl-carrier-protein] reductase
   a (7Z)-3-oxotetradec-7-enoyl-[acp] + NADPH + H+ -> a (3R,7Z)-3-hydroxytetradec-7-enoyl-[acp] + NADP+  (cytosol)
   Genes: SF1097

3. beta-hydroxydecanoyl thioester dehydrase
   a (3R,7Z)-3-hydroxytetradec-7-enoyl-[acp] -> a (2E,7Z)-tetradeca-2,7-dienoyl-[acp] + H2O  (cytosol)
   Genes: SF0954

4. enoyl-[acyl-carrier-protein] reductase, NADH-dependent
   a (2E,7Z)-tetradeca-2,7-dienoyl-[acp] + NADH + H+ -> a (7Z)-tetradec-7-enoyl-[acp] + NAD+  (cytosol)
   Genes: SF1293

5. 3-oxoacyl-[acyl-carrier-protein] synthase II
   a (7Z)-tetradec-7-enoyl-[acp] + a malonyl-[acp] + H+ -> a (9Z)-3-oxohexadec-9-enoyl-[acp] + a soluble [acyl-carrier protein] + CO2  (cytosol)
   Genes: (SF1099) or (SF1095) or (SF2399)

6. 3-oxoacyl-[acyl-carrier-protein] reductase
   a (9Z)-3-oxohexadec-9-enoyl-[acp] + NADPH + H+ -> a (3R,9Z)-3-hydroxyhexadec-9-enoyl-[acp] + NADP+  (cytosol)
   Genes: SF1097

7. beta-hydroxydecanoyl thioester dehydrase
   a (3R,9Z)-3-hydroxyhexadec-9-enoyl-[acp] -> a (2E,9Z)-hexadeca-2,9-dienoyl-[acp] + H2O  (cytosol)
   Genes: SF0954

8. enoyl-[acyl-carrier-protein] reductase, NADH-dependent
   a (2E,9Z)-hexadeca-2,9-dienoyl-[acp] + NADH + H+ -> a palmitoleoyl-[acp] + NAD+  (cytosol)
   Genes: SF1293

Subsystem: palmitoleate biosynthesis I (from (5Z)-dodec-5-enoate)